One subsystem of MEint11576_SEED_model (celawson87/reverseEcology), a genome-scale metabolic model of an organism or community that the file does not name: 4 reactions and 4 genes.
The model file names no subsystems; reactions are grouped by the subsystem or pathway that their identifiers have in BiGG, VMH, KEGG or MetaCyc, so a group may be only a fragment of its pathway.

reaction | equation | compartment | EC | gene rule | PMID
O3-Acetyl-L-serine acetate-lyase (adding hydrogen sulfide) | H2S + O-Acetyl-L-serine → H+ + L-Cysteine + Acetate | cytosol_0 | 2.5.1.47 | kb|g.261658.CDS.27 | -
5-Methyltetrahydrofolate:L-homocysteine S-methyltransferase | 5-Methyltetrahydrofolate + Homocysteine ⇌ L-Methionine + Tetrahydrofolate | cytosol_0 | 2.1.1.14 | kb|g.261658.CDS.530 | -
L-methionine:oxidized-thioredoxin S-oxidoreductase | trdox + L-Methionine + H2O ⇌ L-Methionine S-oxide + trdrd | cytosol_0 | 1.8.4.13 | kb|g.261658.CDS.303 | -
Acetyl-CoA:L-homoserine O-acetyltransferase | L-Homoserine + Acetyl-CoA → O-Acetyl-L-homoserine + CoA | cytosol_0 | 2.3.1.31 | kb|g.261658.CDS.893 | -

Genes: kb|g.261658.CDS.27, kb|g.261658.CDS.530, kb|g.261658.CDS.893, kb|g.261658.CDS.303

Subsystem: Cysteine and methionine metabolism